Transport, Endoplasmic Reticular in an organism or community that the file does not name (part 2 of 2)
Subsystem of BiGG (Jingyi-Cai/OptME), a genome-scale metabolic model of an organism or community that the file does not name. It holds 253 reactions.
The model file names no subsystems; reactions are grouped by the subsystem or pathway that their identifiers have in BiGG, VMH, KEGG or MetaCyc, so a group may be only a fragment of its pathway.

reaction | equation | compartment | EC | gene rule | PMID
Transport of Succinic Semialdehyde, Mitochondrial | Ecgonine methyl ester [endoplasmic reticulum] <=> Ecgonine methyl ester [cytosol] | several | - | - | -
Transport of 5Alpha-Androstane-3, 17-Dione, Endoplasmatic Reticulum | 5alpha-androstane-3,17-dione [endoplasmic reticulum] + ATP [cytosol] + H2O [cytosol] => ADP [cytosol] + 5alpha-androstane-3,17-dione [cytosol] + H+ [cytosol] + Phosphate [cytosol] | several | - | - | -
Transport of (24S)-24-Hydroxycholesterol, Endoplasmatic Reticulum, within Lipoproteins | 24-Hydroxycholesterol [endoplasmic reticulum] => 24-Hydroxycholesterol [cytosol] | several | - | - | -
Transport of 25-Hydroxycholesterol, Endoplasmatic Reticulum, within Lipoproteins | 25-Hydroxycholesterol [endoplasmic reticulum] => 25-Hydroxycholesterol [cytosol] | several | - | - | -
Transport of Desmosterol, Endoplasmatic Reticulum, within Lipoproteins | Desmosterol; 3beta-cholesta-5,24-dien-3-ol [endoplasmic reticulum] => Desmosterol; 3beta-cholesta-5,24-dien-3-ol [cytosol] | several | - | - | -
Transport of Cocaine, Endoplasmic Reticulum | Cocaine [cytosol] <=> Cocaine [endoplasmic reticulum] | several | - | - | -
Ammonia Er Transport, Diffusion | Ammonium [cytosol] <=> Ammonium [endoplasmic reticulum] | several | - | - | -
Phytoceramide Transport, Endoplasmatic Reticulum | Phytoceramide [cytosol] => Phytoceramide [endoplasmic reticulum] | several | - | - | -
Galactocerebroside Intracellular Transport | Galactocerebroside (homo sapiens) [cytosol] <=> Galactocerebroside (homo sapiens) [endoplasmic reticulum] | several | - | - | -
Fatty Acid Intracellular Transport | Rtotal c [cytosol] <=> Rtotal c [endoplasmic reticulum] | several | - | - | -
HMR 0020 | Cholesterol ester (from FULLR2) [cytosol] <=> Cholesterol ester (from FULLR2) [endoplasmic reticulum] | several | - | - | -
HMR 0467 | Phosphatidylinositol (homo sapiens) [cytosol] <=> Phosphatidylinositol (homo sapiens) [endoplasmic reticulum] | several | - | - | -
HMR 0771 | Sphingomyelin (homo sapiens) [cytosol] <=> Sphingomyelin (homo sapiens) [endoplasmic reticulum] | several | - | - | -
HMR 1306 | Prostaglandin-g2 [cytosol] <=> Prostaglandin-g2 [endoplasmic reticulum] | several | - | - | -
HMR 1311 | Prostaglandin H2 [cytosol] <=> Prostaglandin H2 [endoplasmic reticulum] | several | - | - | -
HMR 1316 | Thromboxane-b2 [cytosol] <=> Thromboxane-b2 [endoplasmic reticulum] | several | - | - | -
Prostaglandin-Endoperoxide Synthase | Prostaglandin G1 [cytosol] + 2 H+ [cytosol] <=> Prostaglandin H1 [cytosol] + H2O [endoplasmic reticulum] | several | - | - | -
7Alpha-Hydroxycholest-4-En-3-One 12Alpha-Hydroxylase | 3alpha,7alpha,12alpha-Trihydroxy-5beta-cholestanoyl-CoA [cytosol] <=> 3alpha,7alpha,12alpha-Trihydroxy-5beta-cholestanoyl-CoA [endoplasmic reticulum] | several | - | - | -
HMR 3953 | 6-Phospho-D-gluconate [cytosol] <=> 6-Phospho-D-gluconate [endoplasmic reticulum] | several | - | - | -
HMR 7257 | Dolichol phosphate, human liver homolog [endoplasmic reticulum] => Dolichol phosphate, human liver homolog [cytosol] | several | - | - | -
HMR 7944 | Estrone 3-sulfate [cytosol] <=> Estrone 3-sulfate [endoplasmic reticulum] | several | - | - | -
HMR 7947 | Pregnenolone sulfate [cytosol] <=> Pregnenolone sulfate [endoplasmic reticulum] | several | - | - | -
HMR 7949 | Cholesterol sulfate [cytosol] <=> Cholesterol sulfate [endoplasmic reticulum] | several | - | - | -
HMR 9629 | Glycophosphatidylinositol (GPI) signal sequence (C-terminal peptide) [endoplasmic reticulum] <=> Glycophosphatidylinositol (GPI) signal sequence (C-terminal peptide) [cytosol] | several | - | - | -
HMR 9630 | M3Gacpail Prot Heparan Sulfate [endoplasmic reticulum] <=> M3Gacpail Prot Heparan Sulfate [cytosol] | several | - | - | -
HMR 9631 | ({[(mannosyl),(phosphoethanolaminyl)]-dimannosyl},{phosphoethanolaminyl})-mannosyl-glucosaminyl-acylphosphatidylinositol-Protein (M4B) [endoplasmic reticulum] <=> ({[(mannosyl),(phosphoethanolaminyl)]-dimannosyl},{phosphoethanolaminyl})-mannosyl-glucosaminyl-acylphosphatidylinositol-Protein (M4B) [cytosol] | several | - | - | -
HMR 9716 | Deoxycholoyl-CoA [endoplasmic reticulum] <=> Deoxycholoyl-CoA [cytosol] | several | - | - | -
Phosphatidyl-1D-myo-insoitol transport | Phosphatidyl 1D myo inositol L major [cytosol] <=> Phosphatidyl 1D myo inositol L major [endoplasmic reticulum] | several | - | - | -
Ceramide 1  C24  endoplasmic reticular transport | Ceramide 1 Sphinganinen C240 [cytosol] <=> Ceramide 1 Sphinganinen C240 [endoplasmic reticulum] | several | - | - | -
Ceramide 1  C26  endoplasmic reticular transport | Ceramide 1 Sphinganinen C260 [cytosol] <=> Ceramide 1 Sphinganinen C260 [endoplasmic reticulum] | several | - | - | -
Ceramide 2  C26  endoplasmic reticular transport | Ceramide 2 Phytosphingosinen C260 [cytosol] <=> Ceramide 2 Phytosphingosinen C260 [endoplasmic reticulum] | several | - | - | -
Dolichol phosphate endoplasmic reticular transport via proton symport | Dolichol phosphate C15H27O4P [cytosol] + H+ [cytosol] <=> Dolichol phosphate C15H27O4P [endoplasmic reticulum] + H+ [endoplasmic reticulum] | several | - | - | -
Ergosterol endoplasmic reticular transport | Ergosterol [endoplasmic reticulum] <=> Ergosterol [cytosol] | several | - | - | -
Ergosta 5 6 22 24  28  tetraen 3beta ol endoplamic reticular transport | Ergosta 5 7 22 24 28 tetraen 3beta ol [cytosol] <=> Ergosta 5 7 22 24 28 tetraen 3beta ol [endoplasmic reticulum] | several | - | - | -
Glucose 6 phosphate endoplasmic reticular transport via diffusion | D-Glucose 6-phosphate [cytosol] <=> D-Glucose 6-phosphate [endoplasmic reticulum] | several | - | - | -
Glucose 6-phosphate, inorganic phosphate antiport, endoplasmic reticular transport | D-Glucose 6-phosphate [cytosol] + Phosphate [endoplasmic reticulum] <=> D-Glucose 6-phosphate [endoplasmic reticulum] + Phosphate [cytosol] | several | - | - | -
Mannan endoplasmic reticulum transport via diffusion | Mannan [cytosol] <=> Mannan [endoplasmic reticulum] | several | - | - | -
O2  transport  endoplasmic reticulum | O2 [cytosol] <=> O2 [endoplasmic reticulum] | several | - | - | -
Sphinganine 1 phosphate endoplasmic reticular transport | Sphinganine 1 phosphate [cytosol] <=> Sphinganine 1 phosphate [endoplasmic reticulum] | several | - | - | -
Squalene 2 3 epoxide endoplamic reticular transport | S Squalene 2 3 epoxide [endoplasmic reticulum] <=> S Squalene 2 3 epoxide [cytosol] | several | - | - | -
11-deoxycorticosterone intracellular transport | 11-Deoxycorticosterone [cytosol] <=> 11-Deoxycorticosterone [endoplasmic reticulum] | several | - | - | -
Glucuronidated compound transport | 5alpha-Dihydrotestosterone glucuronide [cytosol] <=> 5alpha-Dihydrotestosterone glucuronide [endoplasmic reticulum] | several | - | - | -
Cholesterol precursor intracellular transport | Cholesta-5,7-dien-3beta-ol [endoplasmic reticulum] <=> Cholesta-5,7-dien-3beta-ol [cytosol] | several | - | - | -
Acetaldehyde reversible transport (ER) | Acetaldehyde [endoplasmic reticulum] <=> Acetaldehyde [cytosol] | several | - | - | -
Acetyl-coa transport | Acetyl-CoA [cytosol] <=> Acetyl-CoA [endoplasmic reticulum] | several | - | - | -
AMP transporter, endoplasmic reticulum | AMP [cytosol] <=> AMP [endoplasmic reticulum] | several | - | - | -
Glucuronidated compound transport (ER) | Androsterone glucuronide [cytosol] <=> Androsterone glucuronide [endoplasmic reticulum] | several | - | - | -
Androsterone intracellular transport | Andrstrn c [endoplasmic reticulum] <=> Andrstrn c [cytosol] | several | - | - | -
ADP/ATP transporter, endoplasmic reticulum | ADP [endoplasmic reticulum] + ATP [cytosol] <=> ADP [cytosol] + ATP [endoplasmic reticulum] | several | 2.7.4.6 | - | -
Asn-X-Ser/Thr transport (from ER to lysosome) | Asn X Ser FSLASH Thr l [endoplasmic reticulum] <=> Asn X Ser FSLASH Thr l [compartment l] | several | - | - | -
Benzene transporter, endoplasmic reticulum | Benzoate [cytosol] <=> Benzoate [endoplasmic reticulum] | several | - | - | -
Carbamoyl phosphate transport, endoplasmic reticulum | Carbamoyl phosphate [cytosol] + Phosphate [cytosol] + Diphosphate [cytosol] <=> Carbamoyl phosphate [endoplasmic reticulum] + Phosphate [endoplasmic reticulum] + Diphosphate [endoplasmic reticulum] | several | - | - | -
Cortisol intracellular transport | Crtsl c [cytosol] <=> Crtsl c [endoplasmic reticulum] | several | - | - | -
Corticosterone intracellular transport | Corticosterone [cytosol] <=> Corticosterone [endoplasmic reticulum] | several | - | - | -
Diacylglycerol ER export | Diacylglycerol (homo sapiens) [endoplasmic reticulum] => Diacylglycerol (homo sapiens) [cytosol] | several | - | - | -
Dehydroepiandrosterone transport | Dehydroepiandrosterone [endoplasmic reticulum] <=> Dehydroepiandrosterone [cytosol] | several | - | - | -
Glucuronidated compound transport | 17beta-estradiol 3-glucosiduronic acid [cytosol] <=> 17beta-estradiol 3-glucosiduronic acid [endoplasmic reticulum] | several | - | - | -
FADH2 transporter, endoplasmic reticulum | FADH2 [cytosol] => FADH2 [endoplasmic reticulum] | several | - | - | -
FAD transporter, endoplasmic reticulum | FAD [endoplasmic reticulum] => FAD [cytosol] | several | - | - | -
Glucosaminyl-acylphosphatidylinositol ER flippase | Glucosaminyl-acylphosphatidylinositol [cytosol] => Glucosaminyl-acylphosphatidylinositol [endoplasmic reticulum] | several | - | - | -
D-glucurono-6,3-lactone transport, endoplasmic reticulum | D-glucurono-6,3-lactone [cytosol] <=> D-glucurono-6,3-lactone [endoplasmic reticulum] | several | - | - | -
Glutathione transport via diffusion | Reduced glutathione [cytosol] <=> Reduced glutathione [endoplasmic reticulum] | several | - | - | -
Gulonolactone endoplasmic reticular transport | L-Gulono-1,4-lactone [cytosol] => L-Gulono-1,4-lactone [endoplasmic reticulum] | several | - | - | -
L-gulonate endoplasmic reticular export | L-gulonate [endoplasmic reticulum] => L-gulonate [cytosol] | several | - | - | -
H transporter, endoplasmic reticulum | H+ [cytosol] <=> H+ [endoplasmic reticulum] | several | - | - | -
Isopentenyl diphosphate transport (ER) | Isopentenyl diphosphate [endoplasmic reticulum] <=> Isopentenyl diphosphate [cytosol] | several | - | - | -
Leukotriene intracellular transport | Leukotriene A4 cytosol [cytosol] <=> Leukotriene A4 cytosol [endoplasmic reticulum] | several | - | - | -
Mannose efflux from endoplasmic reticulum | D-Mannose [endoplasmic reticulum] => D-Mannose [cytosol] | several | - | - | -
Phosphatidate scramblase | Phosphatidic acid (homo sapiens) [cytosol] <=> Phosphatidic acid (homo sapiens) [endoplasmic reticulum] | several | - | - | -
Phosphatidylcholine scramblase | Phosphatidylcholine (homo sapiens) [cytosol] <=> Phosphatidylcholine (homo sapiens) [endoplasmic reticulum] | several | - | - | -
Diphosphate transporter, endoplasmic reticulum | Diphosphate [cytosol] <=> Diphosphate [endoplasmic reticulum] | several | - | - | -
Pregnenolone intracellular transport | Prgnlone c [cytosol] <=> Prgnlone c [endoplasmic reticulum] | several | - | - | -
Prostaglandin I2 transport (ER) | Prostaglandin I2 [cytosol] <=> Prostaglandin I2 [endoplasmic reticulum] | several | - | - | -
Phosphatidylserine scramblase | Phosphatidylserine (homo sapiens) [cytosol] <=> Phosphatidylserine (homo sapiens) [endoplasmic reticulum] | several | - | - | -
Retinoyl glucuronide efflux (13-cis) from ER | 13-cis-retinoyl glucuronide [endoplasmic reticulum] => 13-cis-retinoyl glucuronide [cytosol] | several | - | - | -
Retinoyl glucuronide efflux (13-cis) | 13-cis-retinoyl glucuronide [cytosol] => 13-cis-retinoyl glucuronide [extracellular space] | several | - | - | -
Sphinganine intracellular transport | Sphinganine [endoplasmic reticulum] <=> Sphinganine [cytosol] | several | - | - | -
Sphingosine intracellular transport | Sphingosine cytosol [cytosol] <=> Sphingosine cytosol [endoplasmic reticulum] | several | - | - | -
Sphingosine-1-phosphate transport | Sphingosine 1-phosphate [cytosol] <=> Sphingosine 1-phosphate [endoplasmic reticulum] | several | - | - | -
Trimethyl-L-lysine transport (ER to cytosol) | N6,N6,N6-Trimethyl-L-lysine [endoplasmic reticulum] => N6,N6,N6-Trimethyl-L-lysine [cytosol] | several | - | - | -
Lipid, flip-flop intracellular transport | 3alpha,7alpha-Dihydroxy-5beta-cholestane [cytosol] <=> 3alpha,7alpha-Dihydroxy-5beta-cholestane [endoplasmic reticulum] | several | - | - | -
27 trihydroxy cholesterol transport | 7-alpha,27-Dihydroxycholesterol [endoplasmic reticulum] <=> 7-alpha,27-Dihydroxycholesterol [cytosol] | several | - | - | -
Ceramide transport protein | N-acylsphingosine [cytosol] <=> N-acylsphingosine [endoplasmic reticulum] | several | - | - | -
Ceramide transport protein | D-glucosyl-N-acylsphingosine [cytosol] <=> D-glucosyl-N-acylsphingosine [endoplasmic reticulum] | several | - | - | -
Glucosaminyl-acylphosphatidylinositol ER flippase | Glucosaminyl-acylphosphatidylinositol [cytosol] => Glucosaminyl-acylphosphatidylinositol [endoplasmic reticulum] | several | - | - | -
Hydrogen peroxide transport, endoplasmic reticulum | Hydrogen peroxide [cytosol] <=> Hydrogen peroxide [endoplasmic reticulum] | several | - | - | -
Transport of 5-HPETE into the enterocytes | 2 5-Hydroperoxy-6-trans-8,11,14-cis-eicosatetraenoate [cytosol] <=> 2 5-Hydroperoxy-6-trans-8,11,14-cis-eicosatetraenoate [endoplasmic reticulum] | several | - | - | -
Phosphatidylserine scramblase | Phosphatidylserine [cytosol] <=> Phosphatidylserine [endoplasmic reticulum] | several | - | - | -
Transport reaction | Myo-Inositol [cytosol] => Myo-Inositol [endoplasmic reticulum] | several | - | - | -
Solute carrier family 27 (fatty acid transporter), member 5 TCDB:4.C.1.1.5 TCDB:4.C.1.1.8 | Stearidonic acid C18:4, n-3 [compartment l] => Stearidonic acid C18:4, n-3 [endoplasmic reticulum] | several | - | - | -
Transport reaction | 3alpha,7alpha,12alpha-Trihydroxy-5beta-cholestanoate [cytosol] => 3alpha,7alpha,12alpha-Trihydroxy-5beta-cholestanoate [endoplasmic reticulum] | several | - | - | -
Transport reaction | Chenodeoxycholoyl coenzyme a [endoplasmic reticulum] <=> Chenodeoxycholoyl coenzyme a [cytosol] | several | - | - | -
Transport reaction | ApoA1 [cytosol] => ApoA1 [endoplasmic reticulum] | several | - | - | -
Vesicular transport | Hexadecenoate (n-C16:1) [compartment l] => Hexadecenoate (n-C16:1) [endoplasmic reticulum] | several | - | - | -
Postulated Transport Reaction | CMP [cytosol] <=> CMP [endoplasmic reticulum] | several | - | - | -
Transport Reaction | Hexadecanoate (n-C16:0) [compartment l] => Hexadecanoate (n-C16:0) [endoplasmic reticulum] | several | - | - | -
Transport of Palmitoyl Coenzyme A | 2 Palmitoyl-CoA (n-C16:0CoA) [cytosol] <=> 2 Palmitoyl-CoA (n-C16:0CoA) [endoplasmic reticulum] | several | - | - | -
Transport of Prostaglandin E2, Endoplasmatic Reticulum | Prostaglandin E2 [endoplasmic reticulum] <=> Prostaglandin E2 [cytosol] | several | - | - | -
Transport of 15(R)-HEPE, Endoplasmatic Reticulum, Active Transport | 15(R)-HEPE [endoplasmic reticulum] + ATP [endoplasmic reticulum] + H2O [endoplasmic reticulum] => 15(R)-HEPE [cytosol] + ADP [endoplasmic reticulum] + H+ [endoplasmic reticulum] + Phosphate [endoplasmic reticulum] | several | - | - | -
Transport of 12 Hydroxy Arachidonic Acid, Endoplasmatic Reticulum, Active Transport | 12 hydroxy arachidonic acid [endoplasmic reticulum] + ATP [endoplasmic reticulum] + H2O [endoplasmic reticulum] => 12 hydroxy arachidonic acid [cytosol] + ADP [endoplasmic reticulum] + H+ [endoplasmic reticulum] + Phosphate [endoplasmic reticulum] | several | - | - | -
Transport of 18 Hydroxy Arachidonic Acid, Endoplasmatic Reticulum, Active Transport | 18 hydroxy arachidonic acid [endoplasmic reticulum] + ATP [endoplasmic reticulum] + H2O [endoplasmic reticulum] => 18 hydroxy arachidonic acid [cytosol] + ADP [endoplasmic reticulum] + H+ [endoplasmic reticulum] + Phosphate [endoplasmic reticulum] | several | - | - | -
Transport of 16Alpha-Hydroxydehydroepiandrosterone, Endoplasmatic Reticulum | ATP [cytosol] + 16alpha-hydroxydehydroepiandrosterone [endoplasmic reticulum] + H2O [cytosol] => ADP [cytosol] + 16alpha-hydroxydehydroepiandrosterone [cytosol] + H+ [cytosol] + Phosphate [cytosol] | several | - | - | -
Transport of Cholesterol-Ester-Palm, Endoplasmatic Reticulum, within Lipoproteins | Cholesterol-ester-palm [endoplasmic reticulum] => Cholesterol-ester-palm [cytosol] | several | - | - | -
Transport of Lanosterol, Endoplasmic Reticulum | Lanosterol [endoplasmic reticulum] => Lanosterol [cytosol] | several | - | - | -
Omega Hydroxy Testosterone Transport | W hydroxy testosterone; 19-Hydroxytestosterone [cytosol] <=> W hydroxy testosterone; 19-Hydroxytestosterone [endoplasmic reticulum] | several | - | - | -
UDPgalactose Transport, Endoplasmatic Reticulum | UDPgalactose [cytosol] => UDPgalactose [endoplasmic reticulum] | several | - | - | -
Dihydroceramide Transport, Endoplasmatic Reticulum | Dihydroceramide (homo sapiens) [cytosol] => Dihydroceramide (homo sapiens) [endoplasmic reticulum] | several | - | - | -
Phytosphingosine Transport, from Er to Cytosol (Flippase?) | Phytosphingosine [endoplasmic reticulum] => Phytosphingosine [cytosol] | several | - | - | -
HMR 0966 | 5(S)-HETE [cytosol] => 5(S)-HETE [endoplasmic reticulum] | several | - | - | -
HMR 1331 | Prostaglandin D2 [cytosol] <=> Prostaglandin D2 [endoplasmic reticulum] | several | - | - | -
HMR 2569 | Timnodonic acid C20:5, n-3 [cytosol] <=> Timnodonic acid C20:5, n-3 [endoplasmic reticulum] | several | - | - | -
HMR 6629 | All-trans-Retinol [cytosol] <=> All-trans-Retinol [endoplasmic reticulum] | several | - | - | -
HMR 9625 | 1,2-Diacylglycerol-Ld-Pe-Pool [endoplasmic reticulum] => 1,2-Diacylglycerol-Ld-Pe-Pool [cytosol] | several | - | - | -
HMR 9626 | Sulfate [endoplasmic reticulum] <=> Sulfate [cytosol] | several | - | - | -
HMR 9627 | Galactosyl glucosyl ceramide [endoplasmic reticulum] <=> Galactosyl glucosyl ceramide [cytosol] | several | - | - | -
HMR 9628 | Oxidized glutathione [endoplasmic reticulum] <=> Oxidized glutathione [cytosol] | several | - | - | -
HMR 9634 | Ethanolamine phosphate [endoplasmic reticulum] <=> Ethanolamine phosphate [cytosol] | several | - | - | -
12dgr LM transport | 1 2 Diacylglycerol L major [cytosol] <=> 1 2 Diacylglycerol L major [endoplasmic reticulum] | several | - | - | -
Dgmp transport | DGMP [cytosol] <=> DGMP [endoplasmic reticulum] | several | - | - | -
Gmp transport | GMP [cytosol] <=> GMP [endoplasmic reticulum] | several | - | - | -
Dgdp transport | DGDP [cytosol] <=> DGDP [endoplasmic reticulum] | several | - | - | -
Lipid, flip-flop intracellular transport | 7alpha-Hydroxycholest-4-en-3-one [cytosol] <=> 7alpha-Hydroxycholest-4-en-3-one [endoplasmic reticulum] | several | - | - | -
Active transport | ATP [endoplasmic reticulum] + H2O [endoplasmic reticulum] + 7alpha-Hydroxycholest-4-en-3-one [endoplasmic reticulum] => ADP [endoplasmic reticulum] + H+ [endoplasmic reticulum] + Phosphate [endoplasmic reticulum] + 7alpha-Hydroxycholest-4-en-3-one [cytosol] | several | - | - | -
Transport of 3Alpha-Hydroxy-5Beta-Androstan-17-One, Endoplasmatic Reticulum | 3alpha-Hydroxy-5beta-androstan-17-one [endoplasmic reticulum] + ATP [cytosol] + H2O [cytosol] => ADP [cytosol] + 3alpha-Hydroxy-5beta-androstan-17-one [cytosol] + H+ [cytosol] + Phosphate [cytosol] | several | - | - | -
HMR 9177 | 3alpha-Hydroxy-5beta-androstan-17-one [cytosol] <=> 3alpha-Hydroxy-5beta-androstan-17-one [endoplasmic reticulum] | several | - | - | -